Pathway: Metabolic pathways - Proteus mirabilis HI4320 (part 7 of 8)
KEGG pathway pmr01100
Organism: Proteus mirabilis HI4320 (Prokaryotes > Bacteria > Enterobacteria > Proteus)
Genes are placed on KEGG's reference pathway by orthology. The organism may not use every step.

Further reactions:
- UMP <=> Uridine. dGTP + Uridine <=> dGDP + UMP (R01880). Catalysed by uridine kinase: udk, PMI0978.
- UMP <=> Uridine. dTTP + Uridine <=> dTDP + UMP (R02097). Catalysed by uridine kinase: udk, PMI0978.
- UMP <=> Uridine. dCTP + Uridine <=> dCDP + UMP (R02327). Catalysed by uridine kinase: udk, PMI0978.
- UMP <=> Uridine. dUTP + Uridine <=> dUDP + UMP (R02332). Catalysed by uridine kinase: udk, PMI0978.
- UMP <=> Uracil. UMP + H2O <=> Uracil + D-Ribose 5-phosphate (R12955, EC 3.2.2.10). Catalysed by pyrimidine/purine-5'-nucleotide nucleosidase: PMI2297.
- Riboflavin <=> FMN. FMN + H2O <=> Riboflavin + Orthophosphate (R00548, EC 3.1.3.102, 3.1.3.2). Catalysed by acid phosphatase (class B): aphA (PMI0729); FMN hydrolase / 5-amino-6-(5-phospho-D-ribitylamino)uracil phosphatase: PMI3339.
- Thiamin diphosphate <=> Thiamin monophosphate. Thiamin diphosphate + H2O <=> Thiamin monophosphate + Orthophosphate (R00615, EC 3.6.1.-). Catalysed by ribosome biogenesis GTPase / thiamine phosphate phosphatase: engC.
- Thiamin diphosphate <=> Thiamin triphosphate. Thiamin diphosphate + ADP <=> Thiamin triphosphate + AMP (R11319, EC 2.7.4.3). Catalysed by adenylate kinase: adk.
- Inositol 1-phosphate <=> myo-Inositol. Inositol 1-phosphate + H2O <=> myo-Inositol + Orthophosphate (R01185, EC 3.1.3.25). Catalysed by myo-inositol-1(or 4)-monophosphatase: suhB.
- Menaquinone <=> Menaquinol. Menaquinone + H+ + NADH <=> Menaquinol + NAD+ (R02964, EC 1.6.5.2). Catalysed by NAD(P)H dehydrogenase (quinone): PMI0976.
- 2-Polyprenyl-6-methoxyphenol <=> 2-Polyprenyl-6-methoxy-1,4-benzoquinone. 2-Polyprenyl-6-methoxyphenol + Oxygen <=> 2-Polyprenyl-6-methoxy-1,4-benzoquinone + H2O (R08773, EC 1.14.13.-). Catalysed by 2-octaprenyl-6-methoxyphenol hydroxylase: ubiH.
- 2-Polyprenyl-6-methoxy-1,4-benzoquinone <=> 2-Polyprenyl-3-methyl-6-methoxy-1,4-benzoquinone. 2-Polyprenyl-6-methoxy-1,4-benzoquinone + S-Adenosyl-L-methionine <=> 2-Polyprenyl-3-methyl-6-methoxy-1,4-benzoquinone + S-Adenosyl-L-homocysteine (R08774). Catalysed by demethylmenaquinone methyltransferase / 2-methoxy-6-polyprenyl-1,4-benzoquinol methylase: ubiE.
- 2-Polyprenyl-3-methyl-6-methoxy-1,4-benzoquinone <=> 2-Polyprenyl-3-methyl-5-hydroxy-6-methoxy-1,4-benzoquinone. 2-Polyprenyl-3-methyl-6-methoxy-1,4-benzoquinone + Reduced acceptor + Oxygen <=> 2-Polyprenyl-3-methyl-5-hydroxy-6-methoxy-1,4-benzoquinone + Acceptor + H2O (R08775, EC 1.14.13.-). Catalysed by 3-demethoxyubiquinol 3-hydroxylase: ubiF.
- Links Ubiquinol and Ubiquinone. 2 Ubiquinol + Oxygen + 4 H+ <=> 2 Ubiquinone + 2 H2O + 4 H+ (R11325, EC 7.1.1.7). Catalysed by cytochrome bd ubiquinol oxidase subunit I: cydA (PMI0573), PMI1434, PMI2377; cytochrome bd ubiquinol oxidase subunit II: cydB (PMI0574), PMI1435, PMI2376.
- Links Ubiquinol and Ubiquinone. 2 Ubiquinol + Oxygen + 8 H+ <=> 2 Ubiquinone + 2 H2O + 8 H+ (R11335, EC 7.1.1.3). Catalysed by cytochrome o ubiquinol oxidase subunit II: cyoA (PMI0108); cytochrome o ubiquinol oxidase subunit I: cyoB (PMI0107).
- meso-2,6-Diaminoheptanedioate <=> UDP-N-acetylmuramoyl-L-alanyl-gamma-D-glutamyl-meso-2,6-diaminopimelate. ATP + UDP-N-acetylmuramoyl-L-alanyl-D-glutamate + meso-2,6-Diaminoheptanedioate <=> ADP + Orthophosphate + UDP-N-acetylmuramoyl-L-alanyl-gamma-D-glutamyl-meso-2,6-diaminopimelate (R02788, EC 6.3.2.13). Catalysed by UDP-N-acetylmuramoyl-L-alanyl-D-glutamate--2,6-diaminopimelate ligase: murE (PMI2075).
- UDP-N-acetylmuramoyl-L-alanyl-gamma-D-glutamyl-meso-2,6-diaminopimelate <=> UDP-N-acetylmuramoyl-L-alanyl-D-glutamyl-6-carboxy-L-lysyl-D-alanyl-D-alanine. ATP + UDP-N-acetylmuramoyl-L-alanyl-gamma-D-glutamyl-meso-2,6-diaminopimelate + D-Alanyl-D-alanine <=> ADP + Orthophosphate + UDP-N-acetylmuramoyl-L-alanyl-D-glutamyl-6-carboxy-L-lysyl-D-alanyl-D-alanine (R04617, EC 6.3.2.10). Catalysed by UDP-N-acetylmuramoyl-tripeptide--D-alanyl-D-alanine ligase: murF (PMI2074).
- UDP-N-acetylmuramoyl-L-alanyl-D-glutamyl-6-carboxy-L-lysyl-D-alanyl-D-alanine <=> Undecaprenyl-diphospho-N-acetylmuramoyl-L-alanyl-D-glutamyl-meso-2,6-diaminopimeloyl-D-alanyl-D-alanine. UDP-N-acetylmuramoyl-L-alanyl-D-glutamyl-6-carboxy-L-lysyl-D-alanyl-D-alanine + di-trans,poly-cis-Undecaprenyl phosphate <=> UMP + Undecaprenyl-diphospho-N-acetylmuramoyl-L-alanyl-D-glutamyl-meso-2,6-diaminopimeloyl-D-alanyl-D-alanine (R05630, EC 2.7.8.13). Catalysed by phospho-N-acetylmuramoyl-pentapeptide-transferase: mraY (PMI2073).
- Undecaprenyl-diphospho-N-acetylmuramoyl-L-alanyl-D-glutamyl-meso-2,6-diaminopimeloyl-D-alanyl-D-alanine <=> Undecaprenyl-diphospho-N-acetylmuramoyl-(N-acetylglucosamine)-L-alanyl-D-glutamyl-meso-2,6-diaminopimeloyl-D-alanyl-D-alanine. Undecaprenyl-diphospho-N-acetylmuramoyl-L-alanyl-D-glutamyl-meso-2,6-diaminopimeloyl-D-alanyl-D-alanine + UDP-N-acetyl-alpha-D-glucosamine <=> Undecaprenyl-diphospho-N-acetylmuramoyl-(N-acetylglucosamine)-L-alanyl-D-glutamyl-meso-2,6-diaminopimeloyl-D-alanyl-D-alanine + UDP (R05032, EC 2.4.1.227). Catalysed by UDP-N-acetylglucosamine--N-acetylmuramyl-(pentapeptide) pyrophosphoryl-undecaprenol N-acetylglucosamine transferase: murG (PMI2070).
- UDP-glucose <=> D-Glucose 1-phosphate. UDP-glucose + H2O <=> UMP + D-Glucose 1-phosphate (R00287, EC 3.6.1.9). Catalysed by nucleoside triphosphate diphosphatase: mazG.
- Sucrose <=> D-Glucose + D-Fructose. Sucrose + H2O <=> D-Fructose + D-Glucose (R00801, EC 3.2.1.26). Catalysed by beta-fructofuranosidase: cscA (PMI2190).
- UDP-glucose <=> Cellulose. UDP-glucose + Cellulose <=> UDP + Cellulose (R02889, EC 2.4.1.12). Catalysed by cellulose synthase (UDP-forming): bcsA (PMI2099), PMI3097.
- D-Glucuronolactone <=> D-Glucarate. D-Glucuronolactone + NAD+ + 2 H2O <=> D-Glucarate + NADH + H+ (R02957, EC 1.2.1.3). Catalysed by aldehyde dehydrogenase (NAD+): aldB.
- O-Succinyl-L-homoserine <=> 2-Oxobutanoate. O-Succinyl-L-homoserine + H2O <=> 2-Oxobutanoate + Succinate + Ammonia (R00999, EC 2.5.1.48). Catalysed by cystathionine gamma-synthase: metB.
- O-Succinyl-L-homoserine <=> L-Homocysteine. O-Succinyl-L-homoserine + Hydrogen sulfide <=> L-Homocysteine + Succinate (R01288, EC 2.5.1.48). Catalysed by cystathionine gamma-synthase: metB.
- Indolepyruvate <=> Indole-3-acetaldehyde. Indolepyruvate <=> Indole-3-acetaldehyde + CO2 (R01974, EC 4.1.1.74). Catalysed by indolepyruvate decarboxylase: ipdC (PMI0845).
- Indole-3-acetaldehyde <=> Indole-3-acetate. Indole-3-acetaldehyde + NAD+ + H2O <=> Indole-3-acetate + NADH + H+ (R02678, EC 1.2.1.3). Catalysed by aldehyde dehydrogenase (NAD+): aldB.
- 3-Hydroxyanthranilate <=> Cinnavalininate. 2 3-Hydroxyanthranilate + 4 Oxygen <=> Cinnavalininate + 2 Superoxide + 2 Hydrogen peroxide + 2 H+ (R02670, EC 1.11.1.6). Catalysed by catalase: katA (PMI1740).
- Nicotinate D-ribonucleotide <=> Nicotinate. Nicotinate D-ribonucleotide + Diphosphate + ADP + Orthophosphate <=> Nicotinate + 5-Phospho-alpha-D-ribose 1-diphosphate + ATP + H2O + H+ (R01724, EC 6.3.4.21). Catalysed by nicotinate phosphoribosyltransferase: pncB (PMI0767).
- Nicotinate <=> Nicotinamide. Nicotinamide + H2O <=> Nicotinate + Ammonia (R01268, EC 3.5.1.19). Catalysed by nicotinamidase/pyrazinamidase: pncA (PMI1501).
- Nicotinate D-ribonucleotide <=> Deamino-NAD+. Deamino-NAD+ + H2O <=> AMP + Nicotinate D-ribonucleotide (R03004, EC 3.6.1.22, 3.6.1.9). Catalysed by NAD+ diphosphatase: nudC (PMI2775); nucleoside triphosphate diphosphatase: mazG.
- Nicotinate D-ribonucleotide <=> Nicotinate D-ribonucleoside. Nicotinate D-ribonucleotide + H2O <=> Nicotinate D-ribonucleoside + Orthophosphate (R03346, EC 3.1.3.5). Catalysed by 5'-nucleotidase: PMI0047; 5'/3'-nucleotidase: surE; 5'-nucleotidase / UDP-sugar diphosphatase: ushA.
- Nicotinate D-ribonucleoside <=> Nicotinate. Nicotinate D-ribonucleoside + Orthophosphate <=> Nicotinate + alpha-D-Ribose 1-phosphate + H+ (R02295, EC 2.4.2.1). Catalysed by purine-nucleoside phosphorylase: deoD.
- NAD+ <=> NADP+. ATP + NAD+ <=> ADP + NADP+ (R00104, EC 2.7.1.23). Catalysed by NAD+ kinase: ppnK (PMI1901).
- NAD+ <=> NADP+. NADPH + NAD+ <=> NADP+ + NADH (R00112, EC 1.6.1.1). Catalysed by NAD(P) transhydrogenase: sthA (PMI3242).
- NAD+ <=> Nicotinamide. NAD+ + Histone N6-acetyl-L-lysine + H2O <=> Nicotinamide + Histone-L-lysine + O-Acetyl-ADP-ribose + H+ (R10633, EC 2.3.1.286). Catalysed by NAD-dependent protein deacetylase/lipoamidase: npdA (PMI0881).
- NAD+ <=> Nicotinamide. NAD+ + Protein N6-acetyl-L-lysine + H2O <=> Nicotinamide + Protein lysine + O-Acetyl-ADP-ribose + H+ (R10634, EC 2.3.1.286). Catalysed by NAD-dependent protein deacetylase/lipoamidase: npdA.
- NAD+ <=> NADP+. NADPH + NAD+ + H+ <=> NADP+ + NADH + H+ (R13176, EC 7.1.1.1). Catalysed by proton-translocating NAD(P)+ transhydrogenase subunit alpha: pntA (PMI1200); proton-translocating NAD(P)+ transhydrogenase subunit beta: pntB (PMI1201).
- dGDP <=> dGTP. dGTP + Pyruvate <=> dGDP + Phosphoenolpyruvate (R01858, EC 2.7.1.40). Catalysed by pyruvate kinase: pykA, pykF, PMI2409.
- dGDP <=> dGMP. ATP + dGMP <=> ADP + dGDP (R02090, EC 2.7.4.8). Catalysed by guanylate kinase: gmk.
- dCDP <=> dCMP. ATP + dCMP <=> ADP + dCDP (R01665, EC 2.7.4.25). Catalysed by CMP/dCMP kinase: cmk.
- L-Alanine <=> D-Alanine (R00401, EC 5.1.1.1). Catalysed by alanine racemase: dadB (PMI1508), alr (PMI2742).
- Formate <=> CO2. Formate + NAD+ <=> H+ + CO2 + NADH (R00519, EC 1.17.1.9). Catalysed by formate dehydrogenase major subunit: fdoG (PMI3110); formate dehydrogenase iron-sulfur subunit: fdoH (PMI3109); formate dehydrogenase subunit gamma: fdoI (PMI3108).
- L-Arginine <=> D-Arginine (R00567, EC 5.1.1.10). Catalysed by amino-acid racemase: PMI1774.
- D-Arginine <=> 5-Guanidino-2-oxopentanoate. D-Arginine + 2-Oxo acid <=> 5-Guanidino-2-oxopentanoate + D-Amino acid (R02924, EC 2.6.1.21). Catalysed by D-alanine transaminase: PMI1701.
- Indole <=> L-Tryptophan. L-Serine + Indole <=> L-Tryptophan + H2O (R00674, EC 4.2.1.20). Catalysed by tryptophan synthase alpha chain: trpA; tryptophan synthase beta chain: trpB.
- Pyridoxal phosphate <=> Pyridoxamine phosphate. Pyridoxamine phosphate + H2O + Oxygen <=> Pyridoxal phosphate + Ammonia + Hydrogen peroxide (R00277, EC 1.4.3.5). Catalysed by pyridoxamine 5'-phosphate oxidase: pdxH.
- Pyridoxamine phosphate <=> Pyridoxamine. ATP + Pyridoxamine <=> ADP + Pyridoxamine phosphate (R02493, EC 2.7.1.35). Catalysed by pyridoxine kinase: pdxY.
- D-Glucono-1,5-lactone <=> beta-D-Glucose. beta-D-Glucose + NAD+ <=> D-Glucono-1,5-lactone + NADH + H+ (R01520, EC 1.1.1.47). Catalysed by glucose 1-dehydrogenase: PMI1532.
- D-Glucono-1,5-lactone <=> beta-D-Glucose. beta-D-Glucose + NADP+ <=> D-Glucono-1,5-lactone + NADPH + H+ (R01521, EC 1.1.1.47). Catalysed by glucose 1-dehydrogenase: PMI1532.
- D-Glucono-1,5-lactone <=> D-Glucose. D-Glucose + Ubiquinone <=> D-Glucono-1,5-lactone + Ubiquinol (R06620, EC 1.1.5.2). Catalysed by quinoprotein glucose dehydrogenase: gcd (PMI1773).
- D-Gluconic acid <=> 6-Phospho-D-gluconate. ATP + D-Gluconic acid <=> ADP + 6-Phospho-D-gluconate (R01737, EC 2.7.1.12). Catalysed by gluconokinase: gntK (PMI2673).
- 2-Dehydro-3-deoxy-D-gluconate <=> (4S)-4,6-Dihydroxy-2,5-dioxohexanoate. 2-Dehydro-3-deoxy-D-gluconate + NAD+ <=> (4S)-4,6-Dihydroxy-2,5-dioxohexanoate + NADH + H+ (R01542, EC 1.1.1.127). Catalysed by 2-dehydro-3-deoxy-D-gluconate 5-dehydrogenase: kduD (PMI2132).
- O-Phospho-L-serine <=> L-Cysteine. O-Phospho-L-serine + Hydrogen sulfide <=> L-Cysteine + Orthophosphate (R07274, EC 2.5.1.47). Catalysed by cysteine synthase: cysK.
- Thiamine <=> Thiamin monophosphate. ATP + Thiamine <=> ADP + Thiamin monophosphate (R02134, EC 2.7.1.89). Catalysed by thiamine kinase: PMI0872.
- Thymine <=> Thymidine. Thymidine + Orthophosphate <=> Thymine + 2-Deoxy-D-ribose 1-phosphate (R01570, EC 2.4.2.4). Catalysed by thymidine phosphorylase: deoA (PMI2415).
- Thymidine <=> dTMP. ATP + Thymidine <=> ADP + dTMP (R01567, EC 2.7.1.21). Catalysed by thymidine kinase: tdk (PMI1487).
- dTTP <=> dTMP. dTTP + H2O <=> dTMP + Diphosphate (R11323, EC 3.6.1.9, 3.6.1.-). Catalysed by nucleoside triphosphate diphosphatase: mazG; nucleoside triphosphate pyrophosphatase: PMI3634.
- dTMP <=> Thymine. dTMP + H2O <=> Thymine + 2-Deoxy-D-ribose 1-phosphate (R12956, EC 3.2.2.10). Catalysed by pyrimidine/purine-5'-nucleotide nucleosidase: PMI2297.
- Thymidine <=> dTMP. dTMP + H2O <=> Thymidine + Orthophosphate (R01569, EC 3.1.3.5, 3.1.3.89). Catalysed by 5'-nucleotidase: PMI0047; 5'/3'-nucleotidase: surE; 5'-deoxynucleotidase: PMI1766; 5'-nucleotidase / UDP-sugar diphosphatase: ushA.
- 7,8-Diaminononanoate <=> 8-Amino-7-(carboxyamino)nonanoate. 7,8-Diaminononanoate + CO2 <=> 8-Amino-7-(carboxyamino)nonanoate (R12933, EC 6.3.3.3). Catalysed by dethiobiotin synthetase: bioD.
- 3-Hydroxypimeloyl-CoA <=> 3-Oxopimeloyl-CoA. 3-Hydroxypimeloyl-CoA + NAD+ <=> 3-Oxopimeloyl-CoA + NADH + H+ (R05305, EC 1.1.1.35). Catalysed by 3-hydroxyacyl-CoA dehydrogenase / enoyl-CoA hydratase / 3-hydroxybutyryl-CoA epimerase: fadJ; 3-hydroxyacyl-CoA dehydrogenase / enoyl-CoA hydratase / 3-hydroxybutyryl-CoA epimerase / enoyl-CoA isomerase: fadB.
- 3-Oxopimeloyl-CoA <=> Glutaryl-CoA. 3-Oxopimeloyl-CoA + CoA <=> Glutaryl-CoA + Acetyl-CoA (R05586, EC 2.3.1.16). Catalysed by acetyl-CoA acyltransferase: fadI, fadA.
- Biotin <=> Biotinyl-5'-AMP. ATP + Biotin <=> Diphosphate + Biotinyl-5'-AMP (R01074, EC 6.3.4.15). Catalysed by BirA family transcriptional regulator, biotin operon repressor / biotin---[acetyl-CoA-carboxylase] ligase: birA (PMI3249).
- Biotinyl-5'-AMP <=> Holo-[carboxylase]. Biotinyl-5'-AMP + Apo-[carboxylase] <=> AMP + Holo-[carboxylase] (R05145, EC 6.3.4.15). Catalysed by BirA family transcriptional regulator, biotin operon repressor / biotin---[acetyl-CoA-carboxylase] ligase: birA.
- Urea <=> HCO3-. Urea + 2 H2O <=> HCO3- + 2 Ammonia (R13420, EC 3.5.1.5). Catalysed by urease subunit alpha: ureC (PMI3685); urease subunit beta: ureB (PMI3684); urease subunit gamma: ureA (PMI3683).
- HCO3- <=> CO2. HCO3- + H+ <=> CO2 + H2O (R10092, EC 4.2.1.1). Catalysed by carbonic anhydrase: can (PMI0161).
- (S)-Ureidoglycolate <=> Oxalureate. (S)-Ureidoglycolate + NAD+ <=> Oxalureate + NADH + H+ (R02935, EC 1.1.1.350). Catalysed by ureidoglycolate dehydrogenase (NAD+): allD (PMI0702).
- (S)-Ureidoglycolate <=> Oxalureate. (S)-Ureidoglycolate + NADP+ <=> Oxalureate + NADPH + H+ (R02936, EC 1.1.1.154). Catalysed by ureidoglycolate dehydrogenase (NAD+): allD.
- S-Adenosyl-L-homocysteine <=> S-Inosyl-L-homocysteine. S-Adenosyl-L-homocysteine + H2O <=> S-Inosyl-L-homocysteine + Ammonia (R00193, EC 3.5.4.28). Catalysed by 5-methylthioadenosine/S-adenosylhomocysteine deaminase: PMI1259.
- Tetrahydrobiopterin <=> 7,8-Dihydrobiopterin. Tetrahydrobiopterin + NADP+ <=> 7,8-Dihydrobiopterin + NADPH + H+ (R11765, EC 1.5.1.3). Catalysed by dihydrofolate reductase: folA.
- O-Acetyl-L-serine <=> S-Sulfo-L-cysteine. O-Acetyl-L-serine + Thiosulfate <=> S-Sulfo-L-cysteine + Acetate (R03132, EC 2.5.1.144). Catalysed by S-sulfo-L-cysteine synthase (O-acetyl-L-serine-dependent): cysM (PMI1831).
- N-Acetylneuraminate <=> N-Acetyl-D-mannosamine. N-Acetylneuraminate <=> N-Acetyl-D-mannosamine + Pyruvate (R01811, EC 4.1.3.3). Catalysed by N-acetylneuraminate lyase: PMI2973.
- Galactosylceramide <=> Sulfatide. Sulfatide + H2O <=> Galactosylceramide + Sulfate (R04856, EC 3.1.6.1). Catalysed by arylsulfatase: PMI2143.
- Reduced FMN <=> Prenylated FMNH2. Dimethylallyl phosphate + Reduced FMN <=> Prenylated FMNH2 + Orthophosphate (R11225, EC 2.5.1.129). Catalysed by flavin prenyltransferase: ubiX.
- S-(Hydroxymethyl)glutathione <=> S-Formylglutathione. S-(Hydroxymethyl)glutathione + NAD+ <=> S-Formylglutathione + NADH + H+ (R06983, EC 1.1.1.284). Catalysed by S-(hydroxymethyl)glutathione dehydrogenase / alcohol dehydrogenase: adhC.
- S-Formylglutathione <=> Formate. S-Formylglutathione + H2O <=> Formate + Glutathione (R00527, EC 3.1.2.12). Catalysed by S-formylglutathione hydrolase: PMI0449.
- Molybdoenzyme molybdenum cofactor <=> Guanylyl molybdenum cofactor. Molybdoenzyme molybdenum cofactor + GTP <=> Guanylyl molybdenum cofactor + Diphosphate (R11581, EC 2.7.7.77). Catalysed by molybdenum cofactor guanylyltransferase: mobA (PMI2831).
- 5-Oxoproline <=> L-Glutamate. ATP + 5-Oxoproline + 2 H2O <=> ADP + Orthophosphate + L-Glutamate (R00251, EC 3.5.2.9). Catalysed by 5-oxoprolinase (ATP-hydrolysing) subunit A: PMI3557.
- Propanoate <=> Propanoyl-CoA. ATP + Propanoate + CoA <=> AMP + Diphosphate + Propanoyl-CoA (R00925, EC 6.2.1.1). Catalysed by acetyl-CoA synthetase: acs.
- Propanoate <=> Propanoyl phosphate. ATP + Propanoate <=> ADP + Propanoyl phosphate (R01353, EC 2.7.2.1). Catalysed by acetate kinase: ackA.
- D-Galactosamine 6-phosphate <=> D-Tagatose 6-phosphate. D-Galactosamine 6-phosphate + H2O <=> D-Tagatose 6-phosphate + Ammonia (R08365, EC 3.5.99.-). Catalysed by D-galactosamine 6-phosphate deaminase/isomerase: agaS (PMI2139).
- D-Tagatose 6-phosphate <=> D-Tagatose 1,6-bisphosphate. D-Tagatose 6-phosphate + ATP <=> D-Tagatose 1,6-bisphosphate + ADP (R03236, EC 2.7.1.11). Catalysed by 6-phosphofructokinase 1: pfkA.
- D-Tagatose 1,6-bisphosphate <=> D-Glyceraldehyde 3-phosphate. D-Tagatose 1,6-bisphosphate <=> Glycerone phosphate + D-Glyceraldehyde 3-phosphate (R01069, EC 4.1.2.40). Catalysed by tagatose 1,6-diphosphate aldolase GatY/KbaY: gatY (PMI2145); D-tagatose-1,6-bisphosphate aldolase subunit GatZ/KbaZ: agaZ (PMI2140).
- D-Tagatose 6-phosphate <=> D-Tagatose 1,6-bisphosphate. CTP + D-Tagatose 6-phosphate <=> CDP + D-Tagatose 1,6-bisphosphate (R03237, EC 2.7.1.11). Catalysed by 6-phosphofructokinase 1: pfkA.
- D-Tagatose 6-phosphate <=> D-Tagatose 1,6-bisphosphate. UTP + D-Tagatose 6-phosphate <=> UDP + D-Tagatose 1,6-bisphosphate (R03238, EC 2.7.1.11). Catalysed by 6-phosphofructokinase 1: pfkA.
- D-Tagatose 6-phosphate <=> D-Tagatose 1,6-bisphosphate. ITP + D-Tagatose 6-phosphate <=> IDP + D-Tagatose 1,6-bisphosphate (R03239, EC 2.7.1.11). Catalysed by 6-phosphofructokinase 1: pfkA.
- myo-Inositol 4-phosphate <=> myo-Inositol. myo-Inositol 4-phosphate + H2O <=> myo-Inositol + Orthophosphate (R01186, EC 3.1.3.25). Catalysed by myo-inositol-1(or 4)-monophosphatase: suhB.
- Glycerone <=> Glycerone phosphate. Phosphoenolpyruvate + Glycerone <=> Pyruvate + Glycerone phosphate (R01012, EC 2.7.1.121). Catalysed by phosphoenolpyruvate---glycerone phosphotransferase subunit DhaK: dhaK1 (PMI1231), dhaK (PMI2402); phosphoenolpyruvate---glycerone phosphotransferase subunit DhaL: dhaK2 (PMI1232), dhaL (PMI2403); phosphoenolpyruvate---glycerone phosphotransferase subunit DhaM: dhaM (PMI2404).
- Glycerone <=> Glycerol. Glycerol + NAD+ <=> Glycerone + NADH + H+ (R01034, EC 1.1.1.6). Catalysed by glycerol dehydrogenase: PMI2766, gldA (PMI3595).
- 4-Aminobutyraldehyde <=> 4-Aminobutanoate. 4-Aminobutyraldehyde + NADP+ + H2O <=> 4-Aminobutanoate + NADPH + H+ (R01986, EC 1.2.1.3). Catalysed by aldehyde dehydrogenase (NAD+): aldB.
- 4-Aminobutyraldehyde <=> 4-Aminobutanoate. 4-Aminobutyraldehyde + NAD+ + H2O <=> 4-Aminobutanoate + NADH + H+ (R02549, EC 1.2.1.3). Catalysed by aldehyde dehydrogenase (NAD+): aldB.
- Putrescine <=> N-Acetylputrescine. Acetyl-CoA + Putrescine <=> CoA + N-Acetylputrescine (R01154, EC 2.3.1.57). Catalysed by diamine N-acetyltransferase: speG (PMI1577).
- 3,4-Dihydroxymandelaldehyde <=> 3,4-Dihydroxyphenylethyleneglycol. 3,4-Dihydroxyphenylethyleneglycol + NAD+ <=> 3,4-Dihydroxymandelaldehyde + NADH + H+ (R04880, EC 1.1.1.1). Catalysed by S-(hydroxymethyl)glutathione dehydrogenase / alcohol dehydrogenase: adhC; acetaldehyde dehydrogenase / alcohol dehydrogenase: adhE; alcohol dehydrogenase: PMI0657.
- Creatinine <=> N-Methylhydantoin. Creatinine + H2O <=> N-Methylhydantoin + Ammonia (R02922, EC 3.5.4.21). Catalysed by cytosine/creatinine deaminase: codA.
- L-Glutamate 5-semialdehyde <=> L-Glutamate. L-Glutamate 5-semialdehyde + NAD+ + H2O <=> L-Glutamate + NADH + H+ (R00245, EC 1.2.1.88). Catalysed by RHH-type transcriptional regulator, proline utilization regulon repressor / proline dehydrogenase / delta 1-pyrroline-5-carboxylate dehydrogenase: putA.
- 3'-Phosphoadenylyl sulfate <=> Adenylyl sulfate. 3'-Phosphoadenylyl sulfate + H2O <=> Adenylyl sulfate + Orthophosphate (R00508, EC 3.1.3.7). Catalysed by 3'(2'), 5'-bisphosphate nucleotidase: cysQ (PMI3385).
- Raffinose <=> Melibiose. Raffinose + H2O <=> Melibiose + D-Fructose (R02410, EC 3.2.1.26). Catalysed by beta-fructofuranosidase: cscA.
- Stachyose <=> D-Gal alpha 1->6D-Gal alpha 1->6D-Glucose. Stachyose + H2O <=> D-Gal alpha 1->6D-Gal alpha 1->6D-Glucose + D-Fructose (R03635, EC 3.2.1.26). Catalysed by beta-fructofuranosidase: cscA.
- sn-Glycerol 3-phosphate <=> Glycerone phosphate. sn-Glycerol 3-phosphate + NAD+ <=> Glycerone phosphate + NADH + H+ (R00842, EC 1.1.1.94). Catalysed by glycerol-3-phosphate dehydrogenase (NAD(P)+): gpsA (PMI3184).
- sn-Glycerol 3-phosphate <=> Glycerone phosphate. sn-Glycerol 3-phosphate + NADP+ <=> Glycerone phosphate + NADPH + H+ (R00844, EC 1.1.1.94). Catalysed by glycerol-3-phosphate dehydrogenase (NAD(P)+): gpsA.
- sn-Glycerol 3-phosphate <=> Glycerol. ATP + Glycerol <=> ADP + sn-Glycerol 3-phosphate (R00847, EC 2.7.1.30). Catalysed by glycerol kinase: glpK (PMI3210).
- sn-Glycerol 3-phosphate <=> Glycerone phosphate. sn-Glycerol 3-phosphate + FAD <=> Glycerone phosphate + FADH2 (R00848, EC 1.1.5.3). Catalysed by glycerol-3-phosphate dehydrogenase: glpD (PMI2930), glpA (PMI3592); glycerol-3-phosphate dehydrogenase subunit B: glpB (PMI3593); glycerol-3-phosphate dehydrogenase subunit C: glpC (PMI3594).
- sn-Glycerol 3-phosphate <=> 1-Acyl-sn-glycerol 3-phosphate. Acyl phosphate + sn-Glycerol 3-phosphate <=> 1-Acyl-sn-glycerol 3-phosphate + Orthophosphate (R12241, EC 2.3.1.275). Catalysed by acyl phosphate:glycerol-3-phosphate acyltransferase: PMI2364.
- 1-Organyl-2-lyso-sn-glycero-3-phosphocholine <=> 1-Radyl-2-acyl-sn-glycero-3-phosphocholine. 1-Radyl-2-acyl-sn-glycero-3-phosphocholine + H2O <=> 1-Organyl-2-lyso-sn-glycero-3-phosphocholine + Carboxylate (R07387, EC 3.1.1.4). Catalysed by phospholipase A1/A2: pldA.
- 1,2-Diacyl-sn-glycerol <=> Phosphatidate. ATP + 1,2-Diacyl-sn-glycerol <=> ADP + Phosphatidate (R02240, EC 2.7.1.107). Catalysed by diacylglycerol kinase (ATP): dgkA (PMI2750).
- N-Acetyl-D-glucosamine 6-phosphate <=> D-Glucosamine 6-phosphate. N-Acetyl-D-glucosamine 6-phosphate + H2O <=> D-Glucosamine 6-phosphate + Acetate (R02059, EC 3.5.1.25). Catalysed by N-acetylglucosamine-6-phosphate deacetylase: nagA (PMI0453).
- N-Acetyl-D-glucosamine 6-phosphate <=> N-Acetyl-D-mannosamine 6-phosphate (R02087, EC 5.1.3.9). Catalysed by N-acylglucosamine-6-phosphate 2-epimerase: nanE (PMI2978).
- N-Acetyl-D-glucosamine 6-phosphate <=> N-Acetylmuramic acid 6-phosphate. (R)-Lactate + N-Acetyl-D-glucosamine 6-phosphate <=> N-Acetylmuramic acid 6-phosphate + H2O (R08555, EC 4.2.1.126). Catalysed by N-acetylmuramic acid 6-phosphate etherase: PMI3138, PMI3514.
- 5-Dehydro-4-deoxy-D-glucuronate <=> (4S)-4,6-Dihydroxy-2,5-dioxohexanoate (R04383, EC 5.3.1.17). Catalysed by 4-deoxy-L-threo-5-hexosulose-uronate ketol-isomerase: kduI (PMI2133).
- 4-Deoxy-L-threo-hex-4-enopyranuronate <=> 5-Dehydro-4-deoxy-D-glucuronate (R13196, EC 4.2.99.25). Catalysed by unsaturated pyranuronate lyase: PMI2367.
- CDP-diacylglycerol <=> Phosphatidylglycerophosphate. CDP-diacylglycerol + sn-Glycerol 3-phosphate <=> CMP + Phosphatidylglycerophosphate (R01801, EC 2.7.8.5). Catalysed by CDP-diacylglycerol---glycerol-3-phosphate 3-phosphatidyltransferase: pgsA (PMI1520).
- Phosphatidylglycerophosphate <=> Phosphatidylglycerol. Phosphatidylglycerophosphate + H2O <=> Phosphatidylglycerol + Orthophosphate (R02029, EC 3.1.3.27). Catalysed by phosphatidylglycerophosphatase B: pgpB (PMI1316).
- Cardiolipin <=> Phosphatidylglycerol. 2 Phosphatidylglycerol <=> Cardiolipin + Glycerol (R07390, EC 2.7.8.-). Catalysed by cardiolipin synthase A/B: cls (PMI1357).
- D-Glucose 6-phosphate <=> D-Fructose 6-phosphate (R00771, EC 5.3.1.9). Catalysed by glucose-6-phosphate isomerase: pgi.
- D-Ornithine <=> 5-Amino-2-oxopentanoic acid. D-Ornithine + 2-Oxo acid <=> 5-Amino-2-oxopentanoic acid + D-Amino acid (R02459, EC 2.6.1.21). Catalysed by D-alanine transaminase: PMI1701.
- Glutathione <=> Cys-Gly. Glutathione + H2O <=> Cys-Gly + L-Glutamate (R00494, EC 3.4.19.13). Catalysed by gamma-glutamyltranspeptidase / glutathione hydrolase: ggt (PMI0072).
- Cys-Gly <=> Glycine + L-Cysteine. Cys-Gly + H2O <=> L-Cysteine + Glycine (R00899, EC 3.4.11.1, 3.4.11.2, 3.4.11.23, 3.4.13.-). Catalysed by leucyl aminopeptidase: pepA (PMI3464); aminopeptidase N: pepN (PMI0769); dipeptidase D: pepD (PMI0364); PepB aminopeptidase: pepB (PMI1853).
- Glutathione <=> (5-L-Glutamyl)-L-amino acid. Glutathione + L-Amino acid <=> Cys-Gly + (5-L-Glutamyl)-L-amino acid (R01262, EC 2.3.2.2). Catalysed by gamma-glutamyltranspeptidase / glutathione hydrolase: ggt.
- Glutathione <=> R-S-Glutathione. RX + Glutathione <=> Halide + R-S-Glutathione (R03522, EC 2.5.1.18). Catalysed by glutathione S-transferase: PMI0668, gst (PMI1384).
- R-S-Glutathione <=> R-S-Cysteinylglycine. R-S-Glutathione + H2O <=> R-S-Cysteinylglycine + L-Glutamate (R03916, EC 2.3.2.2). Catalysed by gamma-glutamyltranspeptidase / glutathione hydrolase: ggt.
- R-S-Cysteinylglycine <=> S-Substituted L-cysteine. R-S-Cysteinylglycine + H2O <=> S-Substituted L-cysteine + Glycine (R04951, EC 3.4.11.1, 3.4.11.2, 3.4.11.23, 3.4.13.-). Catalysed by leucyl aminopeptidase: pepA; aminopeptidase N: pepN; dipeptidase D: pepD; PepB aminopeptidase: pepB.
- Glutathione disulfide <=> Glutathione. 2 Glutathione + NADP+ <=> Glutathione disulfide + NADPH + H+ (R00115, EC 1.8.1.7). Catalysed by glutathione reductase (NADPH): gor (PMI2835).
- Tetrathionate <=> Thiosulfate. Tetrathionate + 2 e- <=> 2 Thiosulfate (R10150). Catalysed by tetrathionate reductase subunit A: ttrA (PMI1681); tetrathionate reductase subunit B: ttrB (PMI1683); tetrathionate reductase subunit C: ttrC (PMI1682).
- 4-Hydroxy-2-oxoglutarate <=> Glyoxylate. 4-Hydroxy-2-oxoglutarate <=> Pyruvate + Glyoxylate (R00470, EC 4.1.3.42). Catalysed by 2-dehydro-3-deoxyphosphogluconate aldolase / (4S)-4-hydroxy-2-oxoglutarate aldolase: eda.
- L-Asparagine <=> L-Aspartate. ATP + L-Aspartate + Ammonia <=> AMP + Diphosphate + L-Asparagine (R00483, EC 6.3.1.1). Catalysed by aspartate--ammonia ligase: asnA (PMI3052).
- L-Asparagine <=> L-Aspartate. L-Asparagine + H2O <=> L-Aspartate + Ammonia (R00485, EC 3.5.1.1). Catalysed by L-asparaginase: ansB (PMI0708), ansA (PMI1500); L-asparaginase / beta-aspartyl-peptidase: PMI1222.
- ITP <=> IDP. ITP + H2O <=> IDP + Orthophosphate (R00719, EC 3.6.1.73). Catalysed by inosine/xanthosine triphosphatase: PMI3715.
- ITP <=> IMP. ITP + H2O <=> IMP + Diphosphate (R00720, EC 3.6.1.66). Catalysed by XTP/dITP diphosphohydrolase: PMI0333; nucleoside triphosphate diphosphatase: mazG.
- ITP <=> IDP. ATP + IDP <=> ADP + ITP (R00722, EC 2.7.4.6). Catalysed by nucleoside-diphosphate kinase: ndk.
- Ethanol <=> Acetaldehyde. Ethanol + NAD+ <=> Acetaldehyde + NADH + H+ (R00754, EC 1.1.1.1). Catalysed by S-(hydroxymethyl)glutathione dehydrogenase / alcohol dehydrogenase: adhC; acetaldehyde dehydrogenase / alcohol dehydrogenase: adhE; alcohol dehydrogenase: PMI0657.
- D-Ribose <=> D-Ribose 5-phosphate. ATP + D-Ribose <=> ADP + D-Ribose 5-phosphate (R01051, EC 2.7.1.15). Catalysed by ribokinase: rbsK (PMI0089), PMI1528, rbsK (PMI3049), deoK (PMI3513).
- ADP-ribose <=> D-Ribose 5-phosphate. ADP-ribose + H2O <=> AMP + D-Ribose 5-phosphate (R01054, EC 3.6.1.13, 3.6.1.-). Catalysed by ADP-ribose diphosphatase: nudF (PMI2348); ADP compounds hydrolase: nudE (PMI3019).
- Butanal <=> Butanoyl-CoA. Butanal + CoA + NAD+ <=> Butanoyl-CoA + NADH + H+ (R01172, EC 1.2.1.10). Catalysed by acetaldehyde dehydrogenase (acetylating): PMI2719; acetaldehyde dehydrogenase / alcohol dehydrogenase: adhE.
